One subsystem of GCA_042849935.1 (dienerlab/2026_strain_course), a genome-scale metabolic model of an organism or community that the file does not name: 3 reactions and 1 gene.

- H2O + DNTP <=> H+ + PNP + DETP in the cytosol. rxn03721 (EC 3.1.8.1), encoded by BAABZL010000001_1_3884. KEGG R05421; MetaNetX MNXR109569.
- H2O + Paraoxon <=> H+ + PNP + Diethylphosphoric acid in the cytosol. rxn03837 (EC 3.1.8.1), encoded by BAABZL010000001_1_3884. KEGG R05548; MetaNetX MNXR109675.
- H2O + Aryl dialkyl phosphate <=> H+ + Phenol + Dialkyl phosphate in the cytosol. rxn11584 (EC 3.1.8.1), encoded by BAABZL010000001_1_3884. KEGG R03979; MetaNetX MNXR108565.

Subsystem: parathion degradation